Cardiolipin Biosynthesis CL(16:1(9Z)/22:6(4Z,7Z,10Z,13Z,16Z,19Z)/18:1(11Z)/18:1(11Z)) (SMP0027898, PW028775)

Organism: Homo sapiens
Category: Metabolic

Description:
Cardiolipin (CL) is an important component of the inner mitochondrial membrane where it constitutes about 20% of the total lipid composition. It is essential for the optimal function of numerous enzymes that are involved in mitochondrial energy metabolism. (Wikipedia) Cardiolipin biosynthesis occurs mainly in the mitochondria, but there also exists an alternative synthesis route for CDP-diacylglycerol that takes place in the endoplasmic reticulum. This second route may supplement this pathway. All membrane-localized enzymes are coloured dark green in the image. First, dihydroxyacetone phosphate (or glycerone phosphate) from glycolysis is used by the cytosolic enzyme glycerol-3-phosphate dehydrogenase [NAD(+)] to synthesize sn-glycerol 3-phosphate. Second, the mitochondrial outer membrane enzyme glycerol-3-phosphate acyltransferase esterifies an acyl-group to the sn-1 position of sn-glycerol 3-phosphate to form 1-acyl-sn-glycerol 3-phosphate (lysophosphatidic acid or LPA). Third, the enzyme 1-acyl-sn-glycerol-3-phosphate acyltransferase converts LPA into phosphatidic acid (PA or 1,2-diacyl-sn-glycerol 3-phosphate) by esterifying an acyl-group to the sn-2 position of the glycerol backbone. PA is then transferred to the inner mitochondrial membrane to continue cardiolipin synthesis. Fourth, magnesium-dependent phosphatidate cytidylyltransferase catalyzes the conversion of PA into CDP-diacylglycerol. Fifth, CDP-diacylglycerol--glycerol-3-phosphate 3-phosphatidyltransferase synthesizes phosphatidylglycerophosphate (PGP). Sixth, phosphatidylglycerophosphatase and protein-tyrosine phosphatase dephosphorylates PGP to form phosphatidylglycerol (PG). Last, cardiolipin synthase catalyzes the synthesis of cardiolipin by transferring a phosphatidyl group from a second CDP-diacylglycerol to PG. It requires a divalent metal cation cofactor.

Steps:
1. NADH + Dihydroxyacetone phosphate + Hydrogen Ion => NAD + Glycerol 3-phosphate; enzyme: Glycerol-3-phosphate dehydrogenase [NAD(+)], cytoplasmic (GPD1)
2. Palmitoleyl-CoA + Glycerol 3-phosphate => Coenzyme A + LPA(16:1(9Z)/0:0); enzyme: Glycerol-3-phosphate acyltransferase 1, mitochondrial (GPAM)
3. Docosahexaenoyl-CoA + LPA(16:1(9Z)/0:0) => Coenzyme A + PA(16:1(9Z)/22:6(4Z,7Z,10Z,13Z,16Z,19Z)); enzyme: 1-acyl-sn-glycerol-3-phosphate acyltransferase epsilon (AGPAT5)
4. PA(16:1(9Z)/22:6(4Z,7Z,10Z,13Z,16Z,19Z)) + Cytidine triphosphate => CDP-DG(16:1(9Z)/22:6(4Z,7Z,10Z,13Z,16Z,19Z)) + Pyrophosphate; enzyme: Phosphatidate cytidylyltransferase 2 (CDS2); EC 2.7.7.41
5. CDP-DG(16:1(9Z)/22:6(4Z,7Z,10Z,13Z,16Z,19Z)) + Glycerol 3-phosphate => PGP(16:1(9Z)/22:6(4Z,7Z,10Z,13Z,16Z,19Z)) + Cytidine monophosphate; enzyme: CDP-diacylglycerol--glycerol-3-phosphate 3-phosphatidyltransferase, mitochondrial (PGS1); EC 2.7.8.5
6. PGP(16:1(9Z)/22:6(4Z,7Z,10Z,13Z,16Z,19Z)) + Water => PG(16:1(9Z)/22:6(4Z,7Z,10Z,13Z,16Z,19Z)) + Phosphate; enzyme: Phosphatidylglycerophosphatase and protein-tyrosine phosphatase 1 (PTPMT1)
7. PG(16:1(9Z)/22:6(4Z,7Z,10Z,13Z,16Z,19Z)) + CDP-DG(18:1(11Z)/18:1(11Z)) => Cytidine monophosphate + CL(16:1(9Z)/22:6(4Z,7Z,10Z,13Z,16Z,19Z)/18:1(11Z)/18:1(11Z)); enzyme: Cardiolipin synthase (CRLS1)

Linked pathways:
Glycolysis via Dihydroxyacetone phosphate

Proteins:
Phosphatidate cytidylyltransferase 2 (CDS2, O95674); Cardiolipin synthase (CRLS1, Q9UJA2); CDP-diacylglycerol--glycerol-3-phosphate 3-phosphatidyltransferase, mitochondrial (PGS1, Q32NB8); Glycerol-3-phosphate acyltransferase 1, mitochondrial (GPAM, Q9HCL2); Glycerol-3-phosphate dehydrogenase [NAD(+)], cytoplasmic (GPD1, P21695); Phosphatidylglycerophosphatase and protein-tyrosine phosphatase 1 (PTPMT1, Q8WUK0); 1-acyl-sn-glycerol-3-phosphate acyltransferase epsilon (AGPAT5, Q9NUQ2)

Metabolites:
CDP-DG(16:1(9Z)/22:6(4Z,7Z,10Z,13Z,16Z,19Z)); CDP-DG(18:1(11Z)/18:1(11Z)); CL(16:1(9Z)/22:6(4Z,7Z,10Z,13Z,16Z,19Z)/18:1(11Z)/18:1(11Z)); Coenzyme A; Cytidine monophosphate; Cytidine triphosphate; Dihydroxyacetone phosphate; Docosahexaenoyl-CoA; Glycerol 3-phosphate; Hydrogen Ion; LPA(16:1(9Z)/0:0); NAD; NADH; PA(16:1(9Z)/22:6(4Z,7Z,10Z,13Z,16Z,19Z)); PG(16:1(9Z)/22:6(4Z,7Z,10Z,13Z,16Z,19Z)); PGP(16:1(9Z)/22:6(4Z,7Z,10Z,13Z,16Z,19Z)); Palmitoleyl-CoA; Phosphate; Pyrophosphate; Water

References:
PMID 16678169, PMID 21173190, PMID 22409430, PMID 18238778, PMID 16460752, PMID 24549054, PMID 7772607, PMID 14702039, PMID 17974005